Cardiolipin Biosynthesis CL(18:1(9Z)/16:0/16:1(9Z)/20:2(11Z,14Z)) (SMP0291518)

Organism: Mus musculus
Category: Metabolite Pathway / Metabolic

Summary:
Cardiolipin (CL) is an important component of the inner mitochondrial membrane where it constitutes about 20% of the total lipid composition. It is essential for the optimal function of numerous enzymes that are involved in mitochondrial energy metabolism (Wikipedia). Cardiolipin biosynthesis occurs mainly in the mitochondria, but there also exists an alternative synthesis route for CDP-diacylglycerol that takes place in the endoplasmic reticulum. This second route may supplement this pathway. All membrane-localized enzymes are coloured dark green in the image. First, dihydroxyacetone phosphate (or glycerone phosphate) from glycolysis is used by the cytosolic enzyme glycerol-3-phosphate dehydrogenase [NAD(+)] to synthesize sn-glycerol 3-phosphate. Second, the mitochondrial outer membrane enzyme glycerol-3-phosphate acyltransferase esterifies an acyl-group to the sn-1 position of sn-glycerol 3-phosphate to form 1-acyl-sn-glycerol 3-phosphate (lysophosphatidic acid or LPA). Third, the enzyme 1-acyl-sn-glycerol-3-phosphate acyltransferase converts LPA into phosphatidic acid (PA or 1,2-diacyl-sn-glycerol 3-phosphate) by esterifying an acyl-group to the sn-2 position of the glycerol backbone. PA is then transferred to the inner mitochondrial membrane to continue cardiolipin synthesis. Fourth, magnesium-dependent phosphatidate cytidylyltransferase catalyzes the conversion of PA into CDP-diacylglycerol. Fifth, CDP-diacylglycerol--glycerol-3-phosphate 3-phosphatidyltransferase synthesizes phosphatidylglycerophosphate (PGP). Sixth, phosphatidylglycerophosphatase and protein-tyrosine phosphatase dephosphorylates PGP to form phosphatidylglycerol (PG). Last, cardiolipin synthase catalyzes the synthesis of cardiolipin by transferring a phosphatidyl group from a second CDP-diacylglycerol to PG. It requires a divalent metal cation cofactor.

Proteins:
Glycerol-3-phosphate dehydrogenase [NAD(+)], cytoplasmic (Gpd1, P13707); Glycerol-3-phosphate dehydrogenase [NAD(+)], cytoplasmic (Gpd1, Q5DTS5); 1-Acyl-sn-glycerol-3-phosphate acyltransferase epsilon (Agpat5, Q9D1E8); 1-acyl-sn-glycerol-3-phosphate acyltransferase epsilon (Agpat5, Q8CGN6); Phosphatidate cytidylyltransferase 2 (Cds2, Q99L43); Phosphatidate cytidylyltransferase 2 (Cds2, Q6NSU1); CDP-diacylglycerol--glycerol-3-phosphate 3-phosphatidyltransferase, mitochondrial (Pgs1, Q8BHF7); CDP-diacylglycerol--glycerol-3-phosphate 3-phosphatidyltransferase, mitochondrial (Pgs1, Q8R4R7); Phosphatidylglycerophosphatase and protein-tyrosine phosphatase 1 (Ptpmt1, Q66GT5); Phosphatidylglycerophosphatase and protein-tyrosine phosphatase 1 (Ptpmt1, Q9D622); Glycerol-3-phosphate acyltransferase; Cardiolipin synthase

Genes in the diagram:
Gpam, Crls1

Metabolites:
CDP-DG(18:1(9Z)/16:0); Coenzyme A; Cytidine monophosphate; Cytidine triphosphate; Dihydroxyacetone phosphate; Glycerol 3-phosphate; Hydrogen Ion; LysoPA(18:1(9Z)/0:0); NAD; NADH; Oleoyl-CoA; PA(18:1(9Z)/16:0); PG(16:0/16:0); PGP(18:1(9Z)/16:0); Phosphate; Pyrophosphate; Water

Reactions among these elements:
1. Cytidine triphosphate + PA(18:1(9Z)/16:0) => Pyrophosphate + CDP-DG(18:1(9Z)/16:0); enzyme: Phosphatidate cytidylyltransferase 2 (Cds2)
2. Dihydroxyacetone phosphate + NADH => Glycerol 3-phosphate + NAD; enzyme: Glycerol-3-phosphate dehydrogenase [NAD(+)], cytoplasmic (Gpd1)
3. CDP-DG(18:1(9Z)/16:0) + Glycerol 3-phosphate => PGP(18:1(9Z)/16:0) + Cytidine monophosphate; enzyme: CDP-diacylglycerol--glycerol-3-phosphate 3-phosphatidyltransferase, mitochondrial (Pgs1)
4. Oleoyl-CoA + Glycerol 3-phosphate => Coenzyme A + LysoPA(18:1(9Z)/0:0); enzyme: Glycerol-3-phosphate acyltransferase (Gpam), glycerol-3-phosphate acyltransferase

References:
PMID 3027100, PMID 3755721, PMID 3015943, PMID 1721057, PMID 16682971, PMID 16141072